Methionine and cysteine metabolism in Enterococcus faecalis T6
Subsystem of AGORA2 Enterococcus faecalis T6, a genome-scale metabolic model of Enterococcus faecalis T6, version 2.01. It holds 12 reactions and 17 genes.

- S-Adenosyl-L-homocysteine + H2O <-> Adenine + S-Ribosyl-L-homocysteine in the cytosol. S-adenosylhomocysteine nucleosidase reversible (EC 3.2.2.9), encoded by WMM_RS15060 and WMM_RS15060.
- S-Ribosyl-L-homocysteine -> 4,5-dihydroxy-2,3-pentanedione + L-homocysteine in the cytosol. S-ribosylhomocysteine cleavage enzyme (EC 4.4.1.21), encoded by WMM_RS09405.
- L-homocysteine + L-serine -> L-cystathionine + H2O in the cytosol. Cystathionine Beta-Synthase (EC 4.2.1.22), encoded by 1169291.3.1444_5.peg or 1169291.3.452_8.peg.
- L-cystathionine + H2O -> 2-Oxobutanoate + L-cysteine + Ammonium in the cytosol. Cystathionine G-Lyase (EC 4.4.1.1), encoded by WMM_RS06010.
- L-cysteine + H2O -> Hydrogen sulfide + Ammonium + Pyruvate in the cytosol. Cysteine Desulfhydrase (EC 4.4.1.1), encoded by WMM_RS06010 or (WMM_RS15770 or WMM_RS17500).
- O-Acetyl-L-serine + Hydrogen sulfide -> Acetate + L-cysteine + H+ in the cytosol. cysteine synthase (EC 2.5.1.47), encoded by 1169291.3.1444_5.peg or 1169291.3.452_8.peg.
- O-Acetyl-L-serine + Reduced thioredoxin + thiosulfate(2-) <-> Acetate + L-cysteine + H+ + Sulfite + Oxidized thioredoxin in the cytosol. cysteine synthase (Thiosulfate) (EC 2.5.1.47), encoded by WMM_RS11050.
- L-Methionine Sulfoxide + Reduced thioredoxin <-> H2O + L-methionine + Oxidized thioredoxin in the cytosol. L-methionine-S-oxide reductase, reversible (EC 1.8.4.13, 1.8.4.14), encoded by WMM_RS11505.
- ATP + H2O + L-methionine -> S-Adenosyl-L-methionine + phosphate + Diphosphate in the cytosol. Methionine Adenosyltransferase (EC 2.5.1.6), encoded by WMM_RS07425.
- L-cystathionine + H2O -> L-homocysteine + Ammonium + Pyruvate in the cytosol. cystathionine b-lyase (EC 4.4.1.8), encoded by 1169291.3.2716_18.peg.
- Acetyl-CoA + L-serine -> O-Acetyl-L-serine + CoA in the cytosol. Serine acetyltransferase (EC 2.3.1.30), encoded by 1169291.3.1073_3.peg or 1169291.3.99_1.peg.
- L-serine -> Ammonium + Pyruvate in the cytosol. L-Serine Ammonia-Lyase Ec:4.3.1.17, encoded by (WMM_RS04085 or WMM_RS15180) and (WMM_RS15175 or WMM_RS04080).

Genes: WMM_RS15060, WMM_RS06010, WMM_RS15770, WMM_RS17500, 1169291.3.1444_5.peg, 1169291.3.452_8.peg, WMM_RS11050, 1169291.3.2716_18.peg, WMM_RS07425, WMM_RS11505, WMM_RS09405, 1169291.3.1073_3.peg, 1169291.3.99_1.peg, WMM_RS04085, WMM_RS15180, WMM_RS15175, WMM_RS04080